# Fatty acid metabolism - Echinops telfairi (small Madagascar hedgehog) (part 2 of 2)
KEGG pathway etf01212
Organism: Echinops telfairi (small Madagascar hedgehog) (Eukaryotes > Animals > Mammals > other Eutheria)
Derived from the reference map by orthology, which does not show that the pathway is active here.

beta-Oxidation (module M00087, complete in this genome)
25) Butanoyl-CoA <=> Crotonoyl-CoA. Butanoyl-CoA + FAD <=> FADH2 + Crotonoyl-CoA (R01175, EC 1.3.3.6, 1.3.8.1, 1.3.8.7). Catalysed by acyl-CoA oxidase: ACOX1; butyryl-CoA dehydrogenase: ACADS; acyl-CoA dehydrogenase: ACADM; short-chain 2-methylacyl-CoA dehydrogenase: ACADSB.
26) Crotonoyl-CoA <=> (S)-3-Hydroxybutanoyl-CoA. (S)-3-Hydroxybutanoyl-CoA <=> Crotonoyl-CoA + H2O (R03026, EC 4.2.1.17). Catalysed by enoyl-CoA hydratase: ECHS1; enoyl-CoA hydratase / 3-hydroxyacyl-CoA dehydrogenase / 3,2-trans-enoyl-CoA isomerase: EHHADH; enoyl-CoA hydratase / long-chain 3-hydroxyacyl-CoA dehydrogenase: HADHA.
27) (S)-3-Hydroxybutanoyl-CoA <=> Acetoacetyl-CoA. (S)-3-Hydroxybutanoyl-CoA + NAD+ <=> Acetoacetyl-CoA + NADH + H+ (R01975, EC 1.1.1.35). Catalysed by 3-hydroxyacyl-CoA dehydrogenase: HADH; enoyl-CoA hydratase / 3-hydroxyacyl-CoA dehydrogenase / 3,2-trans-enoyl-CoA isomerase: EHHADH.
28) Acetoacetyl-CoA <=> Acetyl-CoA. 2 Acetyl-CoA <=> CoA + Acetoacetyl-CoA (R00238, EC 2.3.1.16, 2.3.1.9). Catalysed by acetyl-CoA C-acetyltransferase: ACAT1, ACAT2; acetyl-CoA acyltransferase 2: ACAA2; acetyl-CoA acyltransferase: HADHB; acetyl-CoA acyltransferase 1: ACAA1.

Fatty acid elongation in mitochondria (module M00085, complete in this genome)
1) Acyl-CoA + Acetyl-CoA => 3-Oxoacyl-CoA. Acyl-CoA + Acetyl-CoA <=> CoA + 3-Oxoacyl-CoA (R00391, EC 2.3.1.16). Catalysed by acetyl-CoA acyltransferase 2: ACAA2; acetyl-CoA acyltransferase: HADHB.
2) 3-Oxoacyl-CoA => (3S)-3-Hydroxyacyl-CoA. (3S)-3-Hydroxyacyl-CoA + NAD+ <=> 3-Oxoacyl-CoA + NADH + H+ (R01778, EC 1.1.1.211, 1.1.1.35). Catalysed by 3-hydroxyacyl-CoA dehydrogenase: HADH; enoyl-CoA hydratase / long-chain 3-hydroxyacyl-CoA dehydrogenase: HADHA.
3) (3S)-3-Hydroxyacyl-CoA => trans-2,3-Dehydroacyl-CoA. (3S)-3-Hydroxyacyl-CoA <=> trans-2,3-Dehydroacyl-CoA + H2O (R02685, EC 4.2.1.17). Catalysed by enoyl-CoA hydratase: ECHS1; enoyl-CoA hydratase / long-chain 3-hydroxyacyl-CoA dehydrogenase: HADHA.
4) trans-2,3-Dehydroacyl-CoA => Acyl-CoA. Acyl-CoA + NADP+ <=> trans-2,3-Dehydroacyl-CoA + NADPH + H+ (R07162, EC 1.3.1.38). Catalysed by mitochondrial enoyl-[acyl-carrier protein] reductase / trans-2-enoyl-CoA reductase: MECR.
5) From the substrate of step 1: Butanoyl-CoA + Acetyl-CoA <=> 3-Oxohexanoyl-CoA. Reaction R01177 (ACAT1, ACAT2, ACAA2, HADHB, ACAA1), as in step 24 of module M00087.
6) 3-Oxohexanoyl-CoA <=> (S)-Hydroxyhexanoyl-CoA. Reaction R04748 (HADH, EHHADH, HADHA), as in step 23 of module M00087.
7) (S)-Hydroxyhexanoyl-CoA <=> trans-Hex-2-enoyl-CoA. Reaction R04749 (ECHS1, EHHADH, HADHA), as in step 22 of module M00087.
8) trans-Hex-2-enoyl-CoA => Hexanoyl-CoA. trans-Hex-2-enoyl-CoA + NADPH + H+ <=> Hexanoyl-CoA + NADP+ (R06985, EC 1.3.1.38). Catalysed by mitochondrial enoyl-[acyl-carrier protein] reductase / trans-2-enoyl-CoA reductase: MECR.
9) Hexanoyl-CoA + Acetyl-CoA <=> 3-Oxooctanoyl-CoA. Reaction R04747 (ACAA2, HADHB, ACAA1), as in step 20 of module M00087.
10) 3-Oxooctanoyl-CoA <=> (S)-3-Hydroxyoctanoyl-CoA. Reaction R04745 (HADH, EHHADH, HADHA), as in step 19 of module M00087.
11) (S)-3-Hydroxyoctanoyl-CoA <=> trans-Oct-2-enoyl-CoA. Reaction R04746 (ECHS1, EHHADH, HADHA), as in step 18 of module M00087.
12) trans-Oct-2-enoyl-CoA => Octanoyl-CoA. Octanoyl-CoA + NADP+ <=> trans-Oct-2-enoyl-CoA + NADPH + H+ (R03776, EC 1.3.1.38). Catalysed by mitochondrial enoyl-[acyl-carrier protein] reductase / trans-2-enoyl-CoA reductase: MECR.
13) Octanoyl-CoA + Acetyl-CoA <=> 3-Oxodecanoyl-CoA. Reaction R03778 (ACAA2, HADHB, ACAA1), as in step 16 of module M00087.
14) 3-Oxodecanoyl-CoA <=> (S)-Hydroxydecanoyl-CoA. Reaction R04743 (HADH, EHHADH, HADHA), as in step 15 of module M00087.
15) (S)-Hydroxydecanoyl-CoA <=> trans-Dec-2-enoyl-CoA. Reaction R04744 (ECHS1, EHHADH, HADHA), as in step 14 of module M00087.
16) trans-Dec-2-enoyl-CoA => Decanoyl-CoA. Decanoyl-CoA + NADP+ <=> trans-Dec-2-enoyl-CoA + NADPH + H+ (R04753, EC 1.3.1.38). Catalysed by mitochondrial enoyl-[acyl-carrier protein] reductase / trans-2-enoyl-CoA reductase: MECR.
17) Decanoyl-CoA + Acetyl-CoA <=> 3-Oxododecanoyl-CoA. Reaction R04742 (ACAA2, HADHB, ACAA1), as in step 12 of module M00087.
18) 3-Oxododecanoyl-CoA <=> (S)-3-Hydroxydodecanoyl-CoA. Reaction R04741 (HADH, EHHADH, HADHA), as in step 11 of module M00087.
19) (S)-3-Hydroxydodecanoyl-CoA <=> 2-trans-Dodecenoyl-CoA. Reaction R04170 (ECHS1, EHHADH, HADHA), as in step 10 of module M00087.
20) 2-trans-Dodecenoyl-CoA => Lauroyl-CoA. Lauroyl-CoA + NADP+ <=> 2-trans-Dodecenoyl-CoA + NADPH + H+ (R03856, EC 1.3.1.38). Catalysed by mitochondrial enoyl-[acyl-carrier protein] reductase / trans-2-enoyl-CoA reductase: MECR.
21) Lauroyl-CoA + Acetyl-CoA <=> 3-Oxotetradecanoyl-CoA. Reaction R03858 (ACAA2, HADHB, ACAA1), as in step 8 of module M00087.
22) 3-Oxotetradecanoyl-CoA <=> (S)-3-Hydroxytetradecanoyl-CoA. Reaction R04739 (HADH, EHHADH, HADHA), as in step 7 of module M00087.
23) (S)-3-Hydroxytetradecanoyl-CoA <=> trans-Tetradec-2-enoyl-CoA. Reaction R04740 (ECHS1, EHHADH, HADHA), as in step 6 of module M00087.
24) trans-Tetradec-2-enoyl-CoA => Tetradecanoyl-CoA. Tetradecanoyl-CoA + NADP+ <=> trans-Tetradec-2-enoyl-CoA + NADPH + H+ (R03989, EC 1.3.1.38). Catalysed by mitochondrial enoyl-[acyl-carrier protein] reductase / trans-2-enoyl-CoA reductase: MECR.
25) Tetradecanoyl-CoA + Acetyl-CoA <=> 3-Oxopalmitoyl-CoA. Reaction R03991 (ACAA2, HADHB, ACAA1), as in step 4 of module M00087.
26) 3-Oxopalmitoyl-CoA <=> (S)-3-Hydroxyhexadecanoyl-CoA. Reaction R04737 (HADH, EHHADH, HADHA), as in step 3 of module M00087.
27) (S)-3-Hydroxyhexadecanoyl-CoA <=> trans-Hexadec-2-enoyl-CoA. Reaction R04738 (ECHS1, EHHADH, HADHA), as in step 2 of module M00087.
28) trans-Hexadec-2-enoyl-CoA => Palmitoyl-CoA. Palmitoyl-CoA + NADP+ <=> trans-Hexadec-2-enoyl-CoA + NADPH + H+ (R01278, EC 1.3.1.38). Catalysed by mitochondrial enoyl-[acyl-carrier protein] reductase / trans-2-enoyl-CoA reductase: MECR.

beta-Oxidation, peroxisome, VLCFA (module M00861, complete in this genome)
1) (6Z,9Z,12Z,15Z,18Z,21Z)-Tetracosahexaenoyl-CoA => (2E,6Z,9Z,12Z,15Z,18Z,21Z)-Tetracosaheptaenoyl-CoA. (6Z,9Z,12Z,15Z,18Z,21Z)-Tetracosahexaenoyl-CoA + Oxygen <=> (2E,6Z,9Z,12Z,15Z,18Z,21Z)-Tetracosaheptaenoyl-CoA + Hydrogen peroxide (R07934, EC 1.3.3.6). Catalysed by acyl-CoA oxidase: ACOX1.
2) (2E,6Z,9Z,12Z,15Z,18Z,21Z)-Tetracosaheptaenoyl-CoA => (3R,6Z,9Z,12Z,15Z,18Z,21Z)-3-Hydroxytetracosahexaenoyl-CoA. (3R,6Z,9Z,12Z,15Z,18Z,21Z)-3-Hydroxytetracosahexaenoyl-CoA <=> (2E,6Z,9Z,12Z,15Z,18Z,21Z)-Tetracosaheptaenoyl-CoA + H2O (R07935, EC 4.2.1.119). Catalysed by (3R)-3-hydroxyacyl-CoA dehydrogenase / 3a,7a,12a-trihydroxy-5b-cholest-24-enoyl-CoA hydratase / enoyl-CoA hydratase 2: HSD17B4 (101641151), 101644420.
3) (3R,6Z,9Z,12Z,15Z,18Z,21Z)-3-Hydroxytetracosahexaenoyl-CoA => (6Z,9Z,12Z,15Z,18Z,21Z)-3-Oxotetracosahexaenoyl-CoA. (3R,6Z,9Z,12Z,15Z,18Z,21Z)-3-Hydroxytetracosahexaenoyl-CoA + NAD+ <=> (6Z,9Z,12Z,15Z,18Z,21Z)-3-Oxotetracosahexaenoyl-CoA + NADH + H+ (R07936, EC 1.1.1.-). Catalysed by (3R)-3-hydroxyacyl-CoA dehydrogenase / 3a,7a,12a-trihydroxy-5b-cholest-24-enoyl-CoA hydratase / enoyl-CoA hydratase 2: HSD17B4, 101644420.
4) (6Z,9Z,12Z,15Z,18Z,21Z)-3-Oxotetracosahexaenoyl-CoA => (4Z,7Z,10Z,13Z,16Z,19Z)-Docosahexaenoyl-CoA. (4Z,7Z,10Z,13Z,16Z,19Z)-Docosahexaenoyl-CoA + Acetyl-CoA <=> CoA + (6Z,9Z,12Z,15Z,18Z,21Z)-3-Oxotetracosahexaenoyl-CoA (R07937, EC 2.3.1.16, 2.3.1.176). Catalysed by acetyl-CoA acyltransferase 1: ACAA1; sterol carrier protein 2: SCP2 (101657480).
5) New starting compound: (6Z,9Z,12Z,15Z,18Z)-Tetracosapentaenoyl-CoA => (2E,6Z,9Z,12Z,15Z,18Z)-Tetracosahexaenoyl-CoA. (6Z,9Z,12Z,15Z,18Z)-Tetracosapentaenoyl-CoA + Oxygen <=> (2E,6Z,9Z,12Z,15Z,18Z)-Tetracosahexaenoyl-CoA + Hydrogen peroxide (R07950, EC 1.3.3.6). Catalysed by acyl-CoA oxidase: ACOX1.
6) (2E,6Z,9Z,12Z,15Z,18Z)-Tetracosahexaenoyl-CoA => (3R,6Z,9Z,12Z,15Z,18Z)-3-Hydroxytetracosapentaenoyl-CoA. (3R,6Z,9Z,12Z,15Z,18Z)-3-Hydroxytetracosapentaenoyl-CoA <=> (2E,6Z,9Z,12Z,15Z,18Z)-Tetracosahexaenoyl-CoA + H2O (R07951, EC 4.2.1.119). Catalysed by (3R)-3-hydroxyacyl-CoA dehydrogenase / 3a,7a,12a-trihydroxy-5b-cholest-24-enoyl-CoA hydratase / enoyl-CoA hydratase 2: HSD17B4, 101644420.
7) (3R,6Z,9Z,12Z,15Z,18Z)-3-Hydroxytetracosapentaenoyl-CoA => (6Z,9Z,12Z,15Z,18Z)-3-Oxotetracosapentaenoyl-CoA. (3R,6Z,9Z,12Z,15Z,18Z)-3-Hydroxytetracosapentaenoyl-CoA + NAD+ <=> (6Z,9Z,12Z,15Z,18Z)-3-Oxotetracosapentaenoyl-CoA + NADH + H+ (R07952, EC 1.1.1.-). Catalysed by (3R)-3-hydroxyacyl-CoA dehydrogenase / 3a,7a,12a-trihydroxy-5b-cholest-24-enoyl-CoA hydratase / enoyl-CoA hydratase 2: HSD17B4, 101644420.
8) (6Z,9Z,12Z,15Z,18Z)-3-Oxotetracosapentaenoyl-CoA => (4Z,7Z,10Z,13Z,16Z)-Docosapentaenoyl-CoA. (4Z,7Z,10Z,13Z,16Z)-Docosapentaenoyl-CoA + Acetyl-CoA <=> CoA + (6Z,9Z,12Z,15Z,18Z)-3-Oxotetracosapentaenoyl-CoA (R07953, EC 2.3.1.16, 2.3.1.176). Catalysed by acetyl-CoA acyltransferase 1: ACAA1; sterol carrier protein 2: SCP2.

Fatty acid biosynthesis, initiation (module M00082, complete in this genome)
1) Acetyl-CoA => Malonyl-CoA. ATP + Acetyl-CoA + HCO3- <=> ADP + Orthophosphate + Malonyl-CoA (R00742, EC 6.4.1.2). Catalysed by acetyl-CoA carboxylase / biotin carboxylase 1: ACACA (101648265).
2) Malonyl-CoA => Malonyl-[acyl-carrier protein]. Malonyl-CoA + Acyl-carrier protein <=> CoA + Malonyl-[acyl-carrier protein] (R01626, EC 2.3.1.39, 2.3.1.85). Catalysed by [acyl-carrier-protein] S-malonyltransferase: MCAT (101641179); fatty acid synthase, animal type: FASN.
3) From the substrate of step 1: Acetyl-CoA => Acetyl-[acyl-carrier protein]. Acetyl-CoA + Acyl-carrier protein <=> CoA + Acetyl-[acyl-carrier protein] (R01624, EC 2.3.1.85). Catalysed by fatty acid synthase, animal type: FASN.
4) Acetyl-[acyl-carrier protein] + Malonyl-[acyl-carrier protein] => Acetoacetyl-[acp]. Reaction R04355 (FASN, OXSM), as in step 1 of module M00083.

Further reactions
  Hexadecanoic acid => Palmitoyl-CoA. ATP + Hexadecanoic acid + CoA <=> AMP + Palmitoyl-CoA + Diphosphate (R01280, EC 6.2.1.3). Catalysed by long-chain-fatty-acid---CoA ligase: ACSL5 (101643053), ACSL3 (101645826), ACSL6 (101651100), ACSL1 (101653901), ACSL4 (101654521); long-chain-fatty-acid---CoA ligase: 101643665, ACSBG1 (101654372), ACSBG2 (101663666).
  Hexadecanoyl-[acp] => Hexadecanoic acid. Hexadecanoyl-[acp] + H2O <=> Acyl-carrier protein + Hexadecanoic acid (R01706, EC 2.3.1.85). Catalysed by fatty acid synthase, animal type: FASN.
  Hexadecanoyl-[acp] => 3-Oxostearoyl-[acp]. Hexadecanoyl-[acp] + Malonyl-[acyl-carrier protein] <=> 3-Oxostearoyl-[acp] + Acyl-carrier protein + CO2 (R07762, EC 2.3.1.179, 2.3.1.199). Catalysed by 3-oxoacyl-[acyl-carrier-protein] synthase II: OXSM; elongation of very long chain fatty acids protein 6: ELOVL6 (101648153).
  Palmitoyl-CoA => Hexadecanoic acid. Palmitoyl-CoA + H2O <=> CoA + Hexadecanoic acid (R01274, EC 3.1.2.22). Catalysed by palmitoyl-protein thioesterase: PPT1 (101640173), PPT2 (101663442).
  Palmitoyl-CoA => 3-Oxostearoyl-CoA. Malonyl-CoA + Palmitoyl-CoA <=> 3-Oxostearoyl-CoA + CoA + CO2 (R07758, EC 2.3.1.199). Catalysed by elongation of very long chain fatty acids protein 6: ELOVL6.
  3-Oxostearoyl-CoA => 3-Hydroxyoctadecanoyl-CoA. 3-Oxostearoyl-CoA + NADPH + H+ <=> 3-Hydroxyoctadecanoyl-CoA + NADP+ (R07759, EC 1.1.1.330). Catalysed by 17beta-estradiol 17-dehydrogenase / very-long-chain 3-oxoacyl-CoA reductase: 101645865, 101646177, 101646497, HSD17B12 (101662147).
  3-Hydroxyoctadecanoyl-CoA => (2E)-Octadecenoyl-CoA. 3-Hydroxyoctadecanoyl-CoA <=> (2E)-Octadecenoyl-CoA + H2O (R07760, EC 4.2.1.134). Catalysed by very-long-chain (3R)-3-hydroxyacyl-CoA dehydratase: HACD2 (101644286), HACD3 (101644606), HACD4 (101646587), HACD1 (101649993).
  (2E)-Octadecenoyl-CoA => Stearoyl-CoA. (2E)-Octadecenoyl-CoA + NADPH + H+ <=> Stearoyl-CoA + NADP+ (R07761, EC 1.3.1.93). Catalysed by very-long-chain enoyl-CoA reductase: TECR (101644212), 105979648.
  Links Stearoyl-CoA and Oleoyl-CoA. Stearoyl-CoA + 2 Ferrocytochrome b5 + Oxygen + 2 H+ <=> Oleoyl-CoA + 2 Ferricytochrome b5 + 2 H2O (R02222, EC 1.14.19.1). Catalysed by stearoyl-CoA desaturase (Delta-9 desaturase): SCD (101638562), SCD5 (101638773).
  Linoleoyl-CoA => gamma-Linolenoyl-CoA. Linoleoyl-CoA + 2 Ferrocytochrome b5 + Oxygen + 2 H+ <=> gamma-Linolenoyl-CoA + 2 Ferricytochrome b5 + 2 H2O (R03814, EC 1.14.19.3). Catalysed by acyl-CoA 6-desaturase (Delta-6 desaturase): FADS2 (101661366).
  (9Z,12Z,15Z)-Octadecatrienoyl-CoA => (6Z,9Z,12Z,15Z)-Octadecatetraenoyl-CoA. (9Z,12Z,15Z)-Octadecatrienoyl-CoA + 2 Ferrocytochrome b5 + Oxygen + 2 H+ <=> (6Z,9Z,12Z,15Z)-Octadecatetraenoyl-CoA + 2 Ferricytochrome b5 + 2 H2O (R07933, EC 1.14.19.3). Catalysed by acyl-CoA 6-desaturase (Delta-6 desaturase): FADS2.
  Oleoyl-CoA => (6Z,9Z)-Octadecadienoyl-CoA. Oleoyl-CoA + 2 Ferrocytochrome b5 + Oxygen + 2 H+ <=> (6Z,9Z)-Octadecadienoyl-CoA + 2 Ferricytochrome b5 + 2 H2O (R12167, EC 1.14.19.3). Catalysed by acyl-CoA 6-desaturase (Delta-6 desaturase): FADS2.
  L-Palmitoylcarnitine => Palmitoyl-CoA. Palmitoyl-CoA + L-Carnitine <=> CoA + L-Palmitoylcarnitine (R01923, EC 2.3.1.21). Catalysed by carnitine O-palmitoyltransferase 1, liver isoform: CPT1A (101653715); carnitine O-palmitoyltransferase 2: CPT2 (101656559); carnitine O-palmitoyltransferase 1, muscle isoform: CPT1B (101651337); carnitine O-palmitoyltransferase 1, brain isoform: CPT1C (101657954).
  (9Z,12Z,15Z,18Z,21Z)-Tetracosapentaenoyl-CoA => (6Z,9Z,12Z,15Z,18Z,21Z)-Tetracosahexaenoyl-CoA. (9Z,12Z,15Z,18Z,21Z)-Tetracosapentaenoyl-CoA + 2 Ferrocytochrome b5 + Oxygen + 2 H+ <=> (6Z,9Z,12Z,15Z,18Z,21Z)-Tetracosahexaenoyl-CoA + 2 Ferricytochrome b5 + 2 H2O (R11110, EC 1.14.19.3). Catalysed by acyl-CoA 6-desaturase (Delta-6 desaturase): FADS2.
  (9Z,12Z,15Z,18Z)-Tetracosatetraenoyl-CoA => (6Z,9Z,12Z,15Z,18Z)-Tetracosapentaenoyl-CoA. (9Z,12Z,15Z,18Z)-Tetracosatetraenoyl-CoA + 2 Ferrocytochrome b5 + Oxygen + 2 H+ <=> (6Z,9Z,12Z,15Z,18Z)-Tetracosapentaenoyl-CoA + 2 Ferricytochrome b5 + 2 H2O (R11111, EC 1.14.19.3). Catalysed by acyl-CoA 6-desaturase (Delta-6 desaturase): FADS2.
  Icosenoyl-CoA => (8Z,11Z)-Icosadienoyl-CoA. Icosenoyl-CoA + 2 Ferrocytochrome b5 + Oxygen + 2 H+ <=> (8Z,11Z)-Icosadienoyl-CoA + 2 Ferricytochrome b5 + 2 H2O (R12168, EC 1.14.19.3). Catalysed by acyl-CoA 6-desaturase (Delta-6 desaturase): FADS2.
  (8Z,11Z)-Icosadienoyl-CoA => (5Z,8Z,11Z)-Icosatrienoyl-CoA. (8Z,11Z)-Icosadienoyl-CoA + 2 Ferrocytochrome b5 + Oxygen + 2 H+ <=> (5Z,8Z,11Z)-Icosatrienoyl-CoA + 2 Ferricytochrome b5 + 2 H2O (R12169, EC 1.14.19.44). Catalysed by acyl-CoA (8-3)-desaturase (Delta-5 desaturase): FADS1 (101661682).
  (11Z,14Z,17Z)-Icosatrienoyl-CoA => (8Z,11Z,14Z,17Z)-Icosatetraenoyl-CoA. (11Z,14Z,17Z)-Icosatrienoyl-CoA + 2 Ferrocytochrome b5 + Oxygen + 2 H+ <=> (8Z,11Z,14Z,17Z)-Icosatetraenoyl-CoA + 2 Ferricytochrome b5 + 2 H2O (R12170, EC 1.14.19.3). Catalysed by acyl-CoA 6-desaturase (Delta-6 desaturase): FADS2.
  (8Z,11Z,14Z,17Z)-Icosatetraenoyl-CoA => (5Z,8Z,11Z,14Z,17Z)-Icosapentaenoyl-CoA. (8Z,11Z,14Z,17Z)-Icosatetraenoyl-CoA + 2 Ferrocytochrome b5 + Oxygen + 2 H+ <=> (5Z,8Z,11Z,14Z,17Z)-Icosapentaenoyl-CoA + 2 Ferricytochrome b5 + 2 H2O (R11060, EC 1.14.19.44). Catalysed by acyl-CoA (8-3)-desaturase (Delta-5 desaturase): FADS1.
  (11Z,14Z)-Icosadienoyl-CoA => 8,11,14-Eicosatrienoyl-CoA. (11Z,14Z)-Icosadienoyl-CoA + 2 Ferrocytochrome b5 + Oxygen + 2 H+ <=> 8,11,14-Eicosatrienoyl-CoA + 2 Ferricytochrome b5 + 2 H2O (R12171, EC 1.14.19.3). Catalysed by acyl-CoA 6-desaturase (Delta-6 desaturase): FADS2.
  8,11,14-Eicosatrienoyl-CoA => Arachidonyl-CoA. 8,11,14-Eicosatrienoyl-CoA + 2 Ferrocytochrome b5 + Oxygen + 2 H+ <=> Arachidonyl-CoA + 2 Ferricytochrome b5 + 2 H2O (R11059, EC 1.14.19.44). Catalysed by acyl-CoA (8-3)-desaturase (Delta-5 desaturase): FADS1.
  Malonate => Malonyl-CoA. ATP + Malonate + CoA <=> AMP + Diphosphate + Malonyl-CoA (R12300, EC 6.2.1.76, 6.2.1.-). Catalysed by malonyl-CoA/methylmalonyl-CoA synthetase: ACSF3 (101655659).

Other genes on the map
  ELOVL2 (101640613): elongation of very long chain fatty acids protein 2 [K10205; EC 2.3.1.199]
  ELOVL5 (101640932): elongation of very long chain fatty acids protein 5 [K10244; EC 2.3.1.199]
  ELOVL1 (101643676): elongation of very long chain fatty acids protein 1 isoform X2 [K10247; EC 2.3.1.199]
  ELOVL3 (101655517): elongation of very long chain fatty acids protein 3 [K10248; EC 2.3.1.199]
  ELOVL4 (101649014): elongation of very long chain fatty acids protein 4 [K10249; EC 2.3.1.199]
  101650210: elongation of very long chain fatty acids protein 4-like [K10249; EC 2.3.1.199]
  ELOVL7 (101639529): elongation of very long chain fatty acids protein 7 isoform X1 [K10250; EC 2.3.1.199]
  HSD17B8 (101652958): (3R)-3-hydroxyacyl-CoA dehydrogenase [K13370; EC 1.1.1.62, 1.1.1.239]

Modules complete in this genome
  beta-Oxidation, acyl-CoA synthesis (M00086)
  Fatty acid elongation in endoplasmic reticulum (M00415)
  Fatty acid biosynthesis, initiation (M00082)
  Fatty acid biosynthesis, elongation (M00083)
  Fatty acid elongation in mitochondria (M00085)
  beta-Oxidation (M00087)
  beta-Oxidation, peroxisome, VLCFA (M00861)
  Fatty acid biosynthesis in mitochondria, animals (M00873)

Related pathways
  Citrate cycle (TCA cycle)
